# Selenocompound metabolism - Cupriavidus necator NH9
KEGG pathway cuh00450
Organism: Cupriavidus necator NH9 (Prokaryotes > Bacteria > Betaproteobacteria > Cupriavidus)
Projected from a reference pathway through KEGG orthologs, so not all of it need apply to this organism.
Class: Metabolism > Metabolism of other amino acids

Reactions:
  L-Selenocysteine => L-Alanine + Hydrogen selenide. L-Selenocysteine + Reduced acceptor <=> Hydrogen selenide + L-Alanine + Acceptor (R03599, EC 4.4.1.16). Catalysed by cysteine desulfurase / selenocysteine lyase: BJN34_28125.
  Hydrogen selenide => Selenophosphoric acid. ATP + Hydrogen selenide + H2O <=> AMP + Selenophosphoric acid + Orthophosphate (R03595, EC 2.7.9.3). Catalysed by selenide, water dikinase: BJN34_02105, BJN34_09775.
  Selenate => Adenylyl selenate. ATP + Selenate <=> Diphosphate + Adenylyl selenate (R04929, EC 2.7.7.4). Catalysed by sulfate adenylyltransferase subunit 1: BJN34_16010; sulfate adenylyltransferase subunit 2: BJN34_16015.
  L-Selenocystathionine => Selenohomocysteine. L-Selenocystathionine + H2O <=> Selenohomocysteine + Ammonia + Pyruvate (R04941, EC 4.4.1.13). Catalysed by cysteine-S-conjugate beta-lyase: BJN34_07345, BJN34_22260, BJN34_22270.
  Selenohomocysteine => L-Selenomethionine. Selenohomocysteine + 5-Methyltetrahydropteroyltri-L-glutamate <=> L-Selenomethionine + Tetrahydropteroyltri-L-glutamate (R09365, EC 2.1.1.13, 2.1.1.14). Catalysed by 5-methyltetrahydrofolate--homocysteine methyltransferase: BJN34_00665, BJN34_00670; 5-methyltetrahydropteroyltriglutamate--homocysteine methyltransferase: BJN34_29730.
  L-Selenomethionine => Selenomethionyl-tRNA(Met). ATP + L-Selenomethionine + tRNA(Met) <=> AMP + Diphosphate + Selenomethionyl-tRNA(Met) (R04773, EC 6.1.1.10). Catalysed by methionyl-tRNA synthetase: BJN34_15755.
  Selenite => Hydrogen selenide. Hydrogen selenide + 3 NADP+ + 3 H2O <=> Selenite + 3 NADPH + 5 H+ (R03596, EC 1.8.1.9). Catalysed by thioredoxin reductase (NADPH): BJN34_04255, BJN34_06300, BJN34_13885, BJN34_27130.
  Methylselenic acid => Methaneselenol. 2 NADPH + 2 H+ + Methylselenic acid <=> 2 NADP+ + 2 H2O + Methaneselenol (R09372, EC 1.8.1.9). Catalysed by thioredoxin reductase (NADPH): BJN34_04255, BJN34_06300, BJN34_13885, BJN34_27130.
